One subsystem of KBase model GCF_000954135.1, a genome-scale metabolic model of Ralstonia mannitolilytica: 10 reactions and 13 genes.
The model file names no subsystems; reactions are grouped by the subsystem or pathway that their identifiers have in BiGG, VMH, KEGG or MetaCyc, so a group may be only a fragment of its pathway.

- NADP + (S)-3-Hydroxybutyryl-CoA <=> NADPH + H+ + Acetoacetyl-CoA in the cytosol. (S)-3-Hydroxybutanoyl-CoA:NADP+ oxidoreductase (EC 1.1.1.157), encoded by TK49_RS04260.
- NADH + O2 + H+ + Benzoate => NAD + cis-1,2-dihydroxybenzoate in the cytosol. benzoate 1,2-dioxygenase (EC 1.14.12.10), encoded by benB [TK49_RS11670] or TK49_RS11675.
- NAD + cis-1,2-dihydroxybenzoate => NADH + CO2 + Catechol in the cytosol. (1R,6S)-1,6-dihydroxycyclohexa-2,4-diene-1-carboxylate:NAD+ oxidoreductase (decarboxylating) (EC 1.3.1.25), encoded by TK49_RS11660.
- O2 + Catechol => 2 H+ + cis,cis-Muconate in the cytosol. Catechol:oxygen 1,2-oxidoreductase(decyclizing) (EC 1.13.11.1), encoded by catA [TK49_RS11680].
- O2 + Protocatechuate => 2 H+ + 3-Carboxy-cis,cis-muconate in the cytosol. Protocatechuate:oxygen 3,4-oxidoreductase (decyclizing) (EC 1.13.11.3), encoded by pcaG [TK49_RS11330] or pcaH [TK49_RS11325].
- 4-Carboxymuconolactone <=> H+ + 3-Carboxy-cis,cis-muconate in the cytosol. 2-Carboxy-2,5-dihydro-5-oxofuran-2-acetate lyase (decyclizing) (EC 5.5.1.2), encoded by TK49_RS14695.
- H+ + 4-Carboxymuconolactone => CO2 + 3-oxoadipate-enol-lactone in the cytosol. 4-Carboxymuconolactone carboxy-lyase (EC 4.1.1.44), encoded by TK49_RS19925 and pcaC [TK49_RS14685] and TK49_RS14795.
- H2O + 3-oxoadipate-enol-lactone => H+ + 3-Oxoadipate in the cytosol. 4-Carboxymethylbut-3-en-4-olide enol-lactonohydrolase (EC 3.1.1.24), encoded by pcaD [TK49_RS04525] and pcaD [TK49_RS14690].
- 2-Hydroxymuconate => 4-Oxalocrotonate in the cytosol. 4-oxalocrotonate tautomerase (EC 5.3.2.-, 5.3.2.6), encoded by TK49_RS17785.
- NADPH + O2 + H+ + Benzoate => NADP + cis-1,2-dihydroxybenzoate in the cytosol. rxn03898 (EC 1.14.12.10), encoded by benB [TK49_RS11670] or TK49_RS11675.

Genes: TK49_RS04260, TK49_RS11660, catA, benB, TK49_RS11675, pcaG, pcaH, TK49_RS19925, pcaC, TK49_RS14795, TK49_RS14695, pcaD, TK49_RS17785

Subsystem: Benzoate degradation